Path2Models BMID000000142669: Tropane, piperidine and pyridine alkaloid biosynthesis
Organism: Chamaesiphon minutus PCC 6605
3 reactions and 3 genes.
The model assigns no subsystems; reactions are grouped by the KEGG pathway of their KEGG reaction, so a group may be only a fragment of its pathway. Arrows are two-way because the pipeline did not curate directions.

reaction | equation | compartment | EC | gene rule | PMID
L-Phenylalanine:2-oxoglutarate aminotransferase | 2-oxoglutarate + L-phenylalanine <-> keto-phenylpyruvate + L-glutamate | intracellular | 2.6.1.1, 2.6.1.24, 2.6.1.42, 2.6.1.5, 2.6.1.57, 2.6.1.58, 2.6.1.60, 2.6.1.7, 2.6.1.9 | Cha6605_4010 or Cha6605_0125 | -
L-phenylalanine:pyruvate aminotransferase | pyruvate + L-phenylalanine <-> keto-phenylpyruvate + L-alanine zwitterion | intracellular | 2.6.1.58 | Cha6605_0125 or Cha6605_4010 | -
pseudotropine:NADP+ 3-oxidoreductase | H(+) + tropiniumone + NADPH <-> pseudotropinium + NADP(+) | intracellular | 1.1.1.206, 1.1.1.236 | Cha6605_6130 | -